Streptomycin biosynthesis in Lacticaseibacillus paracasei subsp. paracasei Lpp125
Subsystem of Lactobacillus paracasei subsp. paracasei Lpp125 (Tjmoutinho/Lactobacillus), a genome-scale metabolic model of Lacticaseibacillus paracasei subsp. paracasei Lpp125. It holds 8 reactions and 12 genes.
The model file names no subsystems; reactions are grouped by the subsystem or pathway that their identifiers have in BiGG, VMH, KEGG or MetaCyc, so a group may be only a fragment of its pathway.

1. dTTP:alpha-D-glucose-1-phosphate thymidylyltransferase, EC 2.7.7.24
   Glucose-1-phosphate + TTP ⇌ PPi + dTDPglucose  (cytosol)
   Genes: 1256216_._3_._peg_._221 or 1256216_._3_._peg_._2353

2. dTDPglucose 4,6-hydro-lyase, EC 4.2.1.46
   dTDPglucose → H2O + dTDP-4-oxo-6-deoxy-D-glucose  (cytosol)
   Genes: 1256216_._3_._peg_._219 or 1256216_._3_._peg_._2355

3. dTDP-4-dehydro-6-deoxy-D-glucose 3,5-epimerase, EC 5.1.3.13
   dTDP-4-oxo-6-deoxy-D-glucose ⇌ dTDP-4-oxo-L-rhamnose  (cytosol)
   Genes: 1256216_._3_._peg_._220 or 1256216_._3_._peg_._2354

4. dTDP-6-deoxy-L-mannose:NADP+ 4-oxidoreductase, EC 1.1.1.133
   NADP + dTDP-rhamnose ⇌ NADPH + H+ + dTDP-4-oxo-L-rhamnose  (cytosol)
   Genes: (1256216_._3_._peg_._218 or 1256216_._3_._peg_._2356) or (1256216_._3_._peg_._218 or 1256216_._3_._peg_._2356)

5. 1D-myo-Inositol 3-phosphate phosphohydrolase, EC 3.1.3.25
   H2O + Inositol 3-phosphate → Phosphate + L-Inositol  (cytosol)
   Genes: 1256216_._3_._peg_._1645

6. myo-Inositol:NAD+ 2-oxidoreductase, EC 1.1.1.18
   NAD + L-Inositol ⇌ NADH + H+ + 2-Inosose  (cytosol)
   Genes: 1256216_._3_._peg_._910

7. ATP:streptomycin 6-phosphotransferase, EC 2.7.1.72
   ATP + Streptomycin ⇌ ADP + Streptomycin 6-phosphate  (cytosol)
   Genes: 1256216_._3_._peg_._1967

8. ATP:D-glucose 6-phosphotransferase, EC 2.7.1.1, 2.7.1.2
   ATP + D-Glucose ⇌ ADP + H+ + D-glucose-6-phosphate  (cytosol)
   Genes: 1256216_._3_._peg_._2968